342617.7 (emmamglass/PATHGENN): Valine, leucine and isoleucine degradation
Organism: Streptococcus agalactiae CJB111
13 reactions and 5 genes.
The model file names no subsystems; reactions are grouped by the subsystem or pathway that their identifiers have in BiGG, VMH, KEGG or MetaCyc, so a group may be only a fragment of its pathway.
Identifiers like sag:SAG1673 are KEGG genes, often of other species, which seem to stand in for this genome's matching genes.

1. (2S,3S)-3-hydroxy-2-methylbutanoyl-CoA:NAD+ oxidoreductase, EC 1.1.1.178, 1.1.1.35
   2-methyl-3-hydroxy-butyryl-CoA + NAD ⇌ 2-Methylacetoacetyl-CoA + NADH + H+  (cytosol)
   Genes: sag:SAG1673

2. 3-Hydroxy-2-methylpropanoate:NAD+ oxidoreductase, EC 1.1.1.31, 1.1.1.35
   (2R)-3-hydroxy-2-methylpropanoate + NAD ⇌ (2S)-2-methyl-3-oxopropanoate + NADH + H+  (cytosol)
   Genes: sag:SAG1673

3. (R)-Methylmalonyl-Coa Coa-Carbonylmutase, EC 5.4.99.2
   L-methylmalonyl-CoA ⇌ Succinyl-CoA  (cytosol)
   Genes: lis:LIL_20263

4. Valine Transaminase, EC 2.6.1.42, 2.6.1.6
   2-Oxoglutarate + L-Valine ⇌ L-Glutamate + 3-Methyl-2-oxobutanoate  (cytosol)
   Genes: sag:SAG1152

5. Isoleucine Transaminase, EC 2.6.1.42
   L-Isoleucine + 2-Oxoglutarate ⇌ L-Glutamate + 3MOP  (cytosol)
   Genes: sag:SAG1152

6. BRANCHED-CHAINAMINOTRANSFERLEU-RXN, EC 2.6.1.42, 2.6.1.6, 2.6.1.67
   L-Leucine + 2-Oxoglutarate ⇌ L-Glutamate + 4MOP  (cytosol)
   Genes: sag:SAG1152

7. 3-methyl-2-oxobutanoate dehydrogenase, 4-Methyl-2-oxopentanoate transforming, EC 1.2.4.4
   4MOP + TPP + H+ ⇌ 3-Methyl-1-hydroxybutyl-TPP + CO2  (cytosol)
   Genes: vbs:EGM51_15505

8. 3-methyl-2-oxobutanoate dehydrogenase, 3-Methyl-2-oxopentanoate transforming, EC 1.2.4.4
   3MOP + TPP + H+ ⇌ 2-Methyl-1-hydroxybutyl-TPP + CO2  (cytosol)
   Genes: vbs:EGM51_15505

9. 3-methyl-2-oxobutanoate dehydrogenase, EC 1.2.4.4
   TPP + H+ + 3-Methyl-2-oxobutanoate ⇌ CO2 + 2-Methyl-1-hydroxypropyl-TPP  (cytosol)
   Genes: vbs:EGM51_15505

10. 3-methyl-2-oxobutanoate dehydrogenase, 2-Methyl-1-hydroxypropyl-ThPP transforming, EC 1.2.4.4
   2-Methyl-1-hydroxypropyl-TPP + Lipoamide ⇌ TPP + S-(2-Methylpropionyl)-dihydrolipoamide  (cytosol)
   Genes: vbs:EGM51_15505

11. (S)-3-Hydroxyisobutyryl-CoA hydro-lyase, EC 4.2.1.17
   Methacrylyl-CoA + H2O ⇌ (S)-3-Hydroxyisobutyryl-CoA  (cytosol)
   Genes: dex:HWD60_13890

12. Enoyl-Coa Hydratase, 3-Hydroxyisovaleryl-Coa Forming, EC 4.2.1.17
   Dimethylacryloyl-CoA + H2O ⇌ 3-Hydroxyisovaleryl-CoA  (cytosol)
   Genes: dex:HWD60_13890

13. Unsaturated Acyl-Coa Hydratase, EC 4.2.1.17
   2-methyl-3-hydroxy-butyryl-CoA ⇌ Tiglyl-CoA + H2O  (cytosol)
   Genes: dex:HWD60_13890

Genes: sag:SAG1673, lis:LIL_20263, vbs:EGM51_15505, sag:SAG1152, dex:HWD60_13890